D-Amino acid metabolism - Sphingomonas sp. AAP5
KEGG pathway saap00470
Organism: Sphingomonas sp. AAP5 (Prokaryotes > Bacteria > Alphaproteobacteria > Sphingomonas)
Projected from a reference pathway through KEGG orthologs, so not all of it need apply to this organism.
Class: Metabolism > Metabolism of other amino acids

Reactions:
* 2,5-Dioxopentanoate => 2-Oxoglutarate. 2,5-Dioxopentanoate + NADP+ + H2O <=> 2-Oxoglutarate + NADPH + H+ (R00264, EC 1.2.1.26). Catalysed by 2,5-dioxopentanoate dehydrogenase: E2E30_06275.
* D-Arginine => 5-Guanidino-2-oxopentanoate. D-Arginine + Acceptor + H2O <=> 5-Guanidino-2-oxopentanoate + Ammonia + Reduced acceptor (R11018, EC 1.4.99.6). Catalysed by D-arginine dehydrogenase: E2E30_10775.
* L-Alanine <=> D-Alanine (R00401, EC 5.1.1.1). Catalysed by alanine racemase: E2E30_00805.
* D-Alanine => D-Alanyl-D-alanine. ATP + 2 D-Alanine <=> ADP + Orthophosphate + D-Alanyl-D-alanine (R01150, EC 6.3.2.4). Catalysed by D-alanine-D-alanine ligase: E2E30_11720.
* D-Glutamine => D-Glutamate. D-Glutamine + H2O <=> D-Glutamate + Ammonia (R01579, EC 3.5.1.2). Catalysed by phosphoribosylformylglycinamidine synthase subunit PurQ / glutaminase: purQ (E2E30_11315).
* D-Glutamate => UDP-N-acetylmuramoyl-L-alanyl-D-glutamate. ATP + UDP-N-acetylmuramoyl-L-alanine + D-Glutamate <=> ADP + Orthophosphate + UDP-N-acetylmuramoyl-L-alanyl-D-glutamate (R02783, EC 6.3.2.9). Catalysed by UDP-N-acetylmuramoylalanine--D-glutamate ligase: murD (E2E30_11745).
* L-Glutamate <=> D-Glutamate (R00260, EC 5.1.1.3). Catalysed by glutamate racemase: E2E30_15935.
* LL-2,6-Diaminoheptanedioate <=> meso-2,6-Diaminoheptanedioate (R02735, EC 5.1.1.7). Catalysed by diaminopimelate epimerase: dapF (E2E30_17600).
* meso-2,6-Diaminoheptanedioate => L-Lysine. meso-2,6-Diaminoheptanedioate <=> L-Lysine + CO2 (R00451, EC 4.1.1.20). Catalysed by diaminopimelate decarboxylase: E2E30_03760, lysA (E2E30_14740).
